Pathway: Metabolic pathways - Alloactinosynnema sp. L-07 (part 9 of 9)
KEGG pathway alo01100
Organism: Alloactinosynnema sp. L-07 (Prokaryotes > Bacteria > Actinomycetota > Alloactinosynnema)
Genes are placed on KEGG's reference pathway by orthology. The organism may not use every step.

Further reactions:
- 3-(Methylthio)propanoate <=> 1,2-Dihydroxy-5-(methylthio)pent-1-en-3-one. 1,2-Dihydroxy-5-(methylthio)pent-1-en-3-one + Oxygen <=> 3-(Methylthio)propanoate + Formate + CO (R07363, EC 1.13.11.53). Catalysed by 1,2-dihydroxy-3-keto-5-methylthiopentene dioxygenase: CRK55075.
- 1-Aminocyclopropane-1-carboxylate <=> 2-Oxobutanoate. 1-Aminocyclopropane-1-carboxylate + H2O <=> 2-Oxobutanoate + Ammonia (R00997, EC 3.5.99.7). Catalysed by 1-aminocyclopropane-1-carboxylate deaminase: CRK57188.
- Phytic acid <=> D-myo-Inositol 1,2,4,5,6-pentakisphosphate. Phytic acid + H2O <=> D-myo-Inositol 1,2,4,5,6-pentakisphosphate + Orthophosphate (R03371, EC 3.1.3.8). Catalysed by 3-phytase: CRK56266.
- CDP-diacylglycerol <=> Phosphatidylglycerophosphate. CDP-diacylglycerol + sn-Glycerol 3-phosphate <=> CMP + Phosphatidylglycerophosphate (R01801, EC 2.7.8.5). Catalysed by CDP-diacylglycerol---glycerol-3-phosphate 3-phosphatidyltransferase: CRK58467.
- CDP-diacylglycerol + Phosphatidylglycerol <=> Cardiolipin. Phosphatidylglycerol + CDP-diacylglycerol <=> Cardiolipin + CMP (R02030, EC 2.7.8.41). Catalysed by cardiolipin synthase (CMP-forming): CRK56171.
- D-Glucose 6-phosphate <=> D-Glucose. ATP + D-Glucose <=> ADP + D-Glucose 6-phosphate (R00299, EC 2.7.1.2). Catalysed by glucokinase: CRK55711, CRK56637, CRK57379, CRK60605.
- D-Glucose 6-phosphate <=> D-Fructose 6-phosphate (R00771, EC 5.3.1.9). Catalysed by glucose-6-phosphate isomerase: CRK56331; glucose/mannose-6-phosphate isomerase: CRK56709.
- D-Glucose 6-phosphate <=> 1D-myo-Inositol 3-phosphate (R07324, EC 5.5.1.4). Catalysed by myo-inositol-1-phosphate synthase: CRK57968, CRK60636.
- Glutathione <=> Cys-Gly. Glutathione + H2O <=> Cys-Gly + L-Glutamate (R00494, EC 3.4.19.13). Catalysed by gamma-glutamyltranspeptidase / glutathione hydrolase: CRK58104, CRK59121.
- Cys-Gly <=> Glycine + L-Cysteine. Cys-Gly + H2O <=> L-Cysteine + Glycine (R00899, EC 3.4.11.1, 3.4.11.2). Catalysed by leucyl aminopeptidase: CRK55662, CRK61708; aminopeptidase N: CRK55370.
- Glutathione <=> (5-L-Glutamyl)-L-amino acid. Glutathione + L-Amino acid <=> Cys-Gly + (5-L-Glutamyl)-L-amino acid (R01262, EC 2.3.2.2). Catalysed by gamma-glutamyltranspeptidase / glutathione hydrolase: CRK58104, CRK59121.
- R-S-Glutathione <=> R-S-Cysteinylglycine. R-S-Glutathione + H2O <=> R-S-Cysteinylglycine + L-Glutamate (R03916, EC 2.3.2.2). Catalysed by gamma-glutamyltranspeptidase / glutathione hydrolase: CRK58104, CRK59121.
- R-S-Cysteinylglycine <=> S-Substituted L-cysteine. R-S-Cysteinylglycine + H2O <=> S-Substituted L-cysteine + Glycine (R04951, EC 3.4.11.1, 3.4.11.2). Catalysed by leucyl aminopeptidase: CRK55662, CRK61708; aminopeptidase N: CRK55370.
- Nitroalkane <=> Nitrite. Ethylnitronate + Oxygen + Reduced FMN <=> Acetaldehyde + Nitrite + FMN + H2O (R00025, EC 1.13.12.16). Catalysed by nitronate monooxygenase: CRK55518, CRK55924.
- Peptide <=> L-Proline. Peptide + H2O <=> L-Proline + Peptide (R00135, EC 3.4.11.5). Catalysed by proline iminopeptidase: CRK61846.
- 4-Hydroxy-2-oxoglutarate <=> Glyoxylate. 4-Hydroxy-2-oxoglutarate <=> Pyruvate + Glyoxylate (R00470, EC 4.1.3.42). Catalysed by 2-dehydro-3-deoxyphosphogluconate aldolase / (4S)-4-hydroxy-2-oxoglutarate aldolase: CRK57376.
- L-Asparagine <=> L-Aspartate. L-Asparagine + H2O <=> L-Aspartate + Ammonia (R00485, EC 3.5.1.1). Catalysed by L-asparaginase: CRK58039, CRK58675.
- L-Asparagine <=> L-Aspartate. ATP + L-Aspartate + L-Glutamine + H2O <=> AMP + Diphosphate + L-Asparagine + L-Glutamate (R00578, EC 6.3.5.4). Catalysed by asparagine synthase (glutamine-hydrolysing): CRK55081, CRK55680, CRK57531, CRK58747, CRK60331, CRK61452.
- ITP <=> IMP. ITP + H2O <=> IMP + Diphosphate (R00720, EC 3.6.1.66). Catalysed by XTP/dITP diphosphohydrolase: CRK62192.
- ITP <=> IDP. ATP + IDP <=> ADP + ITP (R00722, EC 2.7.4.6). Catalysed by nucleoside-diphosphate kinase: CRK55471, CRK55472.
- Ethanol <=> Acetaldehyde. Ethanol + NAD+ <=> Acetaldehyde + NADH + H+ (R00754, EC 1.1.1.1). Catalysed by S-(hydroxymethyl)glutathione dehydrogenase / alcohol dehydrogenase: CRK58325.
- Dolichyl phosphate D-mannose <=> GDP-mannose + Dolichyl phosphate. GDP-mannose + Dolichyl phosphate <=> GDP + Dolichyl phosphate D-mannose (R01009, EC 2.4.1.83). Catalysed by dolichol-phosphate mannosyltransferase: CRK57170.
- D-Ribose <=> D-Ribose 5-phosphate. ATP + D-Ribose <=> ADP + D-Ribose 5-phosphate (R01051, EC 2.7.1.15). Catalysed by ribokinase: CRK60683.
- Butanal <=> Butanoyl-CoA. Butanal + CoA + NAD+ <=> Butanoyl-CoA + NADH + H+ (R01172, EC 1.2.1.10). Catalysed by acetaldehyde dehydrogenase: CRK56592, CRK57815, CRK59600.
- 5-Methylcytosine <=> Thymine. 5-Methylcytosine + H2O <=> Thymine + Ammonia (R01411, EC 3.5.4.1). Catalysed by cytosine/creatinine deaminase: CRK58982.
- Cob(I)alamin <=> Cobamide coenzyme. ATP + Cob(I)alamin <=> Triphosphate + Cobamide coenzyme (R01492, EC 2.5.1.17). Catalysed by cob(I)alamin adenosyltransferase: CRK59124; cob(I)alamin adenosyltransferase: CRK57405.
- Deoxycytidine <=> dCMP. dCMP + H2O <=> Deoxycytidine + Orthophosphate (R01664, EC 3.1.3.5). Catalysed by 5'-nucleotidase: CRK58022; 5'-nucleotidase: CRK61291.
- Pyridoxal <=> Pyridoxamine. Pyridoxamine + H2O + Oxygen <=> Pyridoxal + Ammonia + Hydrogen peroxide (R01710, EC 1.4.3.5). Catalysed by pyridoxamine 5'-phosphate oxidase: CRK61336.
- Pyridoxal <=> Pyridoxine. Pyridoxine + Oxygen <=> Pyridoxal + Hydrogen peroxide (R01711, EC 1.4.3.5). Catalysed by pyridoxamine 5'-phosphate oxidase: CRK61336.
- (R)-S-Lactoylglutathione <=> (R)-Lactate. (R)-S-Lactoylglutathione + H2O <=> Glutathione + (R)-Lactate (R01736, EC 3.1.2.6). Catalysed by hydroxyacylglutathione hydrolase: CRK56034, CRK56609, CRK58106.
- O-Acetyl-L-homoserine <=> L-Homocysteine. O-Acetyl-L-homoserine + Thiosulfate + Thioredoxin + H+ <=> L-Homocysteine + Sulfite + Thioredoxin disulfide + Acetate (R02026). Catalysed by cystathionine gamma-synthase: CRK61568.
- Imidazole-4-acetaldehyde <=> Imidazole-4-acetate. Imidazole-4-acetaldehyde + NAD+ + H2O <=> Imidazole-4-acetate + NADH + H+ (R04065, EC 1.2.1.3). Catalysed by aldehyde dehydrogenase (NAD+): CRK55372, CRK59560, CRK59835.
- N-Methylhistamine <=> Methylimidazole acetaldehyde. N-Methylhistamine + H2O + Oxygen <=> Methylimidazole acetaldehyde + Ammonia + Hydrogen peroxide (R04674, EC 1.4.3.4). Catalysed by monoamine oxidase: CRK58329.
- Nicotinamide-beta-riboside <=> Nicotinamide. Nicotinamide-beta-riboside + Orthophosphate <=> Nicotinamide + alpha-D-Ribose 1-phosphate (R02294, EC 2.4.2.1). Catalysed by purine-nucleoside phosphorylase: CRK59816.
- Nicotinamide-beta-riboside <=> Nicotinamide D-ribonucleotide. Nicotinamide D-ribonucleotide + H2O <=> Nicotinamide-beta-riboside + Orthophosphate (R02323, EC 3.1.3.5). Catalysed by 5'-nucleotidase: CRK58022; 5'-nucleotidase: CRK61291.
- Nicotinamide D-ribonucleotide <=> NAD+. NAD+ + H2O <=> AMP + Nicotinamide D-ribonucleotide (R00103, EC 3.6.1.22). Catalysed by NAD+ diphosphatase: CRK57337, CRK61806.
- Nicotinamide D-ribonucleotide <=> NAD+. ATP + Nicotinamide D-ribonucleotide <=> Diphosphate + NAD+ (R00137, EC 2.7.7.18). Catalysed by nicotinate-nucleotide adenylyltransferase: CRK55491.
- Nicotinamide D-ribonucleotide <=> Nicotinate D-ribonucleotide. Nicotinamide D-ribonucleotide + H2O <=> Nicotinate D-ribonucleotide + Ammonia (R02322, EC 3.5.1.42). Catalysed by nicotinamide-nucleotide amidase: CRK58466.
- Deoxycytidine <=> Deoxyuridine. Deoxycytidine + H2O <=> Deoxyuridine + Ammonia (R02485, EC 3.5.4.5). Catalysed by cytidine deaminase: CRK59857.
- Deoxyuridine <=> dUMP. ATP + Deoxyuridine <=> ADP + dUMP (R02099, EC 2.7.1.21). Catalysed by thymidine kinase: CRK57166.
- Deoxyuridine <=> dUMP. dUMP + H2O <=> Deoxyuridine + Orthophosphate (R02102, EC 3.1.3.5). Catalysed by 5'-nucleotidase: CRK58022; 5'-nucleotidase: CRK61291.
- Deoxyuridine <=> Uracil. Deoxyuridine + Orthophosphate <=> Uracil + 2-Deoxy-D-ribose 1-phosphate (R02484, EC 2.4.2.4, 2.4.2.1). Catalysed by thymidine phosphorylase: CRK59853; purine-nucleoside phosphorylase: CRK59816.
- beta-D-Fructose 6-phosphate <=> alpha-D-Glucose 6-phosphate. alpha-D-Glucose 6-phosphate <=> beta-D-Fructose 6-phosphate (R02740, EC 5.3.1.9). Catalysed by glucose-6-phosphate isomerase: CRK56331; glucose/mannose-6-phosphate isomerase: CRK56709.
- 2-Deoxy-D-ribose 5-phosphate <=> D-Glyceraldehyde 3-phosphate. 2-Deoxy-D-ribose 5-phosphate <=> D-Glyceraldehyde 3-phosphate + Acetaldehyde (R01066, EC 4.1.2.4). Catalysed by deoxyribose-phosphate aldolase: CRK59834.
- 2-Deoxy-D-ribose 5-phosphate <=> Deoxyribose. 2-Deoxy-D-ribose 5-phosphate + ADP <=> Deoxyribose + ATP (R02750, EC 2.7.1.15). Catalysed by ribokinase: CRK60683.
- 3-Oxoacyl-[acyl-carrier protein] <=> (3R)-3-Hydroxyacyl-[acyl-carrier protein]. (3R)-3-Hydroxyacyl-[acyl-carrier protein] + NADP+ <=> 3-Oxoacyl-[acyl-carrier protein] + NADPH + H+ (R02767, EC 1.1.1.100). Catalysed by 3-oxoacyl-[acyl-carrier protein] reductase: CRK55088, CRK55096, CRK57340, CRK57773, CRK59818, CRK60599, CRK60886, CRK62128.
- UDP-N-acetylmuramoyl-L-alanine <=> UDP-N-acetylmuramoyl-L-alanyl-D-glutamate. ATP + UDP-N-acetylmuramoyl-L-alanine + D-Glutamate <=> ADP + Orthophosphate + UDP-N-acetylmuramoyl-L-alanyl-D-glutamate (R02783, EC 6.3.2.9). Catalysed by UDP-N-acetylmuramoylalanine--D-glutamate ligase: CRK58428.
- UDP-N-acetylmuramoyl-L-alanyl-gamma-D-glutamyl-L-lysine <=> UDPMurNAc(oyl-L-Ala-D-gamma-Glu-L-Lys-D-Ala-D-Ala). ATP + UDP-N-acetylmuramoyl-L-alanyl-gamma-D-glutamyl-L-lysine + D-Alanyl-D-alanine <=> ADP + Orthophosphate + UDPMurNAc(oyl-L-Ala-D-gamma-Glu-L-Lys-D-Ala-D-Ala) (R04573, EC 6.3.2.10). Catalysed by UDP-N-acetylmuramoyl-tripeptide--D-alanyl-D-alanine ligase: CRK58430.
- UDPMurNAc(oyl-L-Ala-D-gamma-Glu-L-Lys-D-Ala-D-Ala) <=> MurAc(oyl-L-Ala-D-gamma-Glu-L-Lys-D-Ala-D-Ala)-diphospho-undecaprenol. UDPMurNAc(oyl-L-Ala-D-gamma-Glu-L-Lys-D-Ala-D-Ala) + di-trans,poly-cis-Undecaprenyl phosphate <=> UMP + MurAc(oyl-L-Ala-D-gamma-Glu-L-Lys-D-Ala-D-Ala)-diphospho-undecaprenol (R05629, EC 2.7.8.13). Catalysed by phospho-N-acetylmuramoyl-pentapeptide-transferase: CRK58429.
- MurAc(oyl-L-Ala-D-gamma-Glu-L-Lys-D-Ala-D-Ala)-diphospho-undecaprenol <=> Undecaprenyl-diphospho-N-acetylmuramoyl-(N-acetylglucosamine)-L-alanyl-gamma-D-glutamyl-L-lysyl-D-alanyl-D-alanine. MurAc(oyl-L-Ala-D-gamma-Glu-L-Lys-D-Ala-D-Ala)-diphospho-undecaprenol + UDP-N-acetyl-alpha-D-glucosamine <=> Undecaprenyl-diphospho-N-acetylmuramoyl-(N-acetylglucosamine)-L-alanyl-gamma-D-glutamyl-L-lysyl-D-alanyl-D-alanine + UDP (R05662, EC 2.4.1.227). Catalysed by UDP-N-acetylglucosamine--N-acetylmuramyl-(pentapeptide) pyrophosphoryl-undecaprenol N-acetylglucosamine transferase: CRK58426.
- XTP <=> Xanthosine 5'-phosphate. XTP + H2O <=> Xanthosine 5'-phosphate + Diphosphate (R02720, EC 3.6.1.66). Catalysed by XTP/dITP diphosphohydrolase: CRK62192.
- 5-Hydroxyindoleacetaldehyde <=> Serotonin. Serotonin + H2O + Oxygen <=> 5-Hydroxyindoleacetaldehyde + Ammonia + Hydrogen peroxide (R02908, EC 1.4.3.4). Catalysed by monoamine oxidase: CRK58329.
- Pantetheine <=> Pantetheine 4'-phosphate. ATP + Pantetheine <=> ADP + Pantetheine 4'-phosphate (R02971, EC 2.7.1.33). Catalysed by type I pantothenate kinase: CRK60851; type III pantothenate kinase: CRK61142.
- UDP-N-acetylmuramoyl-L-alanine <=> UDP-N-acetylmuramate. ATP + UDP-N-acetylmuramate + L-Alanine <=> ADP + Orthophosphate + UDP-N-acetylmuramoyl-L-alanine (R03193, EC 6.3.2.8). Catalysed by UDP-N-acetylmuramate--alanine ligase: CRK58425.
- O-Acetyl-L-homoserine <=> L-Cystathionine. O-Acetyl-L-homoserine + L-Cysteine <=> L-Cystathionine + Acetate (R03217, EC 2.5.1.48). Catalysed by cystathionine gamma-synthase: CRK61568.
- 4-Trimethylammoniobutanal <=> 4-Trimethylammoniobutanoate. 4-Trimethylammoniobutanal + NAD+ + H2O <=> 4-Trimethylammoniobutanoate + NADH + H+ (R03283, EC 1.2.1.3). Catalysed by aldehyde dehydrogenase (NAD+): CRK55372, CRK59560, CRK59835.
- Carbamate <=> Carbamoyl phosphate. ATP + Carbamate <=> ADP + Carbamoyl phosphate (R01395, EC 6.3.5.5). Catalysed by carbamoyl-phosphate synthase large subunit: CRK58062; carbamoyl-phosphate synthase small subunit: CRK58063.
- D-Allose 6-phosphate <=> D-Allulose 6-phosphate (R09030, EC 5.3.1.6). Catalysed by ribose 5-phosphate isomerase B: CRK55377.
- L-Selenocysteine <=> L-Alanine + Hydrogen selenide. L-Selenocysteine + Reduced acceptor <=> Hydrogen selenide + L-Alanine + Acceptor (R03599, EC 4.4.1.16). Catalysed by cysteine desulfurase / selenocysteine lyase: CRK56356, CRK58216, CRK58837.
- 5,6-Dihydroxyindole <=> Indole-5,6-quinone. 2 5,6-Dihydroxyindole + Oxygen <=> 2 Indole-5,6-quinone + 2 H2O (R04884, EC 1.14.18.1). Catalysed by tyrosinase: CRK59534.
- Aminoacetone <=> Methylglyoxal. Aminoacetone + H2O + Oxygen <=> Methylglyoxal + Ammonia + Hydrogen peroxide (R02529, EC 1.4.3.21, 1.4.3.4). Catalysed by monoamine oxidase: CRK58329; primary-amine oxidase: CRK57855.
- Glutaminyl-tRNA <=> L-Glutamyl-tRNA(Gln). Glutaminyl-tRNA + L-Glutamate + Orthophosphate + ADP <=> L-Glutamyl-tRNA(Gln) + L-Glutamine + ATP + H2O (R03905, EC 6.3.5.7). Catalysed by aspartyl-tRNA(Asn)/glutamyl-tRNA(Gln) amidotransferase subunit A: CRK58896; aspartyl-tRNA(Asn)/glutamyl-tRNA(Gln) amidotransferase subunit B: CRK58894; aspartyl-tRNA(Asn)/glutamyl-tRNA(Gln) amidotransferase subunit C: CRK58897.
- 3-Hydroxyisovaleryl-CoA <=> 3-Methylcrotonyl-CoA. 3-Hydroxyisovaleryl-CoA <=> 3-Methylcrotonyl-CoA + H2O (R04137, EC 4.2.1.17). Catalysed by enoyl-CoA hydratase: CRK58942, CRK60106; 3-hydroxyacyl-CoA dehydrogenase / enoyl-CoA hydratase / 3-hydroxybutyryl-CoA epimerase: CRK55962.
- (2S,3S)-3-Hydroxy-2-methylbutanoyl-CoA <=> 2-Methylacetoacetyl-CoA. (2S,3S)-3-Hydroxy-2-methylbutanoyl-CoA + NAD+ <=> 2-Methylacetoacetyl-CoA + NADH + H+ (R04203, EC 1.1.1.35). Catalysed by 3-hydroxyacyl-CoA dehydrogenase / enoyl-CoA hydratase / 3-hydroxybutyryl-CoA epimerase: CRK55962.
- (2S,3S)-3-Hydroxy-2-methylbutanoyl-CoA <=> 2-Methylbut-2-enoyl-CoA. (2S,3S)-3-Hydroxy-2-methylbutanoyl-CoA <=> 2-Methylbut-2-enoyl-CoA + H2O (R04204, EC 4.2.1.17). Catalysed by enoyl-CoA hydratase: CRK58942, CRK60106; 3-hydroxyacyl-CoA dehydrogenase / enoyl-CoA hydratase / 3-hydroxybutyryl-CoA epimerase: CRK55962.
- 2-Methylbut-2-enoyl-CoA <=> (S)-2-Methylbutanoyl-CoA. (S)-2-Methylbutanoyl-CoA + Acceptor <=> 2-Methylbut-2-enoyl-CoA + Reduced acceptor (R03172, EC 1.3.8.5, 1.3.8.7). Catalysed by acyl-CoA dehydrogenase: CRK55040, CRK55952, CRK56652, CRK57988, CRK58326, CRK59615, CRK59761; short-chain 2-methylacyl-CoA dehydrogenase: CRK59629.
- GM3 <=> Lactosylceramide. Lactosylceramide + N-Acetylneuraminate <=> GM3 + H2O (R03491, EC 3.2.1.18). Catalysed by sialidase-1: CRK56629.
- Cortolone <=> Tetrahydrocortisone. Cortolone + NAD+ <=> Tetrahydrocortisone + NADH + H+ (R04831, EC 1.1.1.53). Catalysed by 3alpha(or 20beta)-hydroxysteroid dehydrogenase: CRK59559.
- Cortol <=> Urocortisol. Cortol + NAD+ <=> Urocortisol + NADH + H+ (R04834, EC 1.1.1.53). Catalysed by 3alpha(or 20beta)-hydroxysteroid dehydrogenase: CRK59559.
- Pregnanediol <=> Pregnanolone. Pregnanediol + NAD+ <=> Pregnanolone + NADH + H+ (R04847, EC 1.1.1.53). Catalysed by 3alpha(or 20beta)-hydroxysteroid dehydrogenase: CRK59559.
- 3-(3-Hydroxyphenyl)propanoic acid <=> 3-(2,3-Dihydroxyphenyl)propanoate. 3-(3-Hydroxyphenyl)propanoic acid + Oxygen + NADH + H+ <=> 3-(2,3-Dihydroxyphenyl)propanoate + H2O + NAD+ (R06786, EC 1.14.13.127). Catalysed by 3-(3-hydroxy-phenyl)propionate hydroxylase: CRK59933.
- Phenylpropanoate <=> cis-3-(Carboxy-ethyl)-3,5-cyclo-hexadiene-1,2-diol. Phenylpropanoate + Oxygen + NADH + H+ <=> cis-3-(Carboxy-ethyl)-3,5-cyclo-hexadiene-1,2-diol + NAD+ (R06782, EC 1.14.12.19). Catalysed by 3-phenylpropionate/trans-cinnamate dioxygenase ferredoxin reductase component: CRK55028; 3-phenylpropionate/trans-cinnamate dioxygenase ferredoxin component: CRK56354.
- 5-Hydroxyindoleacetaldehyde <=> 5-Hydroxyindoleacetate. 5-Hydroxyindoleacetaldehyde + NAD+ + H2O <=> 5-Hydroxyindoleacetate + H+ + NADH (R04903, EC 1.2.1.3). Catalysed by aldehyde dehydrogenase (NAD+): CRK55372, CRK59560, CRK59835.
- 5-Hydroxykynurenamine <=> 4,6-Dihydroxyquinoline. 5-Hydroxykynurenamine + H2O + Oxygen <=> 4,6-Dihydroxyquinoline + Ammonia + Hydrogen peroxide + H2O (R04908, EC 1.4.3.4). Catalysed by monoamine oxidase: CRK58329.
- Se-Methyl-L-selenocysteine <=> Methaneselenol. Se-Methyl-L-selenocysteine + H2O <=> Pyruvate + Ammonia + Methaneselenol (R09366, EC 4.4.1.1). Catalysed by cystathionine gamma-lyase: CRK58726.
- L-Selenocysteine <=> L-Selenocystathionine. O-Phosphorylhomoserine + L-Selenocysteine <=> L-Selenocystathionine + Orthophosphate (R04944, EC 2.5.1.48). Catalysed by cystathionine gamma-synthase: CRK61568.
- Selenohomocysteine <=> L-Selenomethionine. Selenohomocysteine + 5-Methyltetrahydropteroyltri-L-glutamate <=> L-Selenomethionine + Tetrahydropteroyltri-L-glutamate (R09365, EC 2.1.1.13). Catalysed by 5-methyltetrahydrofolate--homocysteine methyltransferase: CRK56406, CRK56656.
- L-Selenomethionine <=> Methaneselenol. L-Selenomethionine + H2O <=> Methaneselenol + Ammonia + 2-Oxobutanoate (R04770, EC 4.4.1.1, 4.4.1.11). Catalysed by cystathionine gamma-lyase: CRK58726; methionine-gamma-lyase: CRK59531.
- L-Selenomethionine <=> Selenomethionyl-tRNA(Met). ATP + L-Selenomethionine + tRNA(Met) <=> AMP + Diphosphate + Selenomethionyl-tRNA(Met) (R04773, EC 6.1.1.10). Catalysed by methionyl-tRNA synthetase: CRK61481, CRK62028.
- L-Selenocysteine <=> L-Selenocystathionine. O-Succinyl-L-homoserine + L-Selenocysteine <=> L-Selenocystathionine + Succinate (R04946, EC 2.5.1.48). Catalysed by cystathionine gamma-synthase: CRK61568.
- trans-3-Chloroacrylic acid <=> trans-3-Chloroallyl aldehyde. trans-3-Chloroallyl aldehyde + H2O <=> trans-3-Chloroacrylic acid + 2 H+ (R05237, EC 1.2.1.3). Catalysed by aldehyde dehydrogenase (NAD+): CRK55372, CRK59560, CRK59835.
- trans-3-Chloroallyl aldehyde <=> trans-3-Chloro-2-propene-1-ol. trans-3-Chloro-2-propene-1-ol + NAD+ <=> trans-3-Chloroallyl aldehyde + NADH + H+ (R05233, EC 1.1.1.1). Catalysed by S-(hydroxymethyl)glutathione dehydrogenase / alcohol dehydrogenase: CRK58325.
- cis-3-Chloroacrylic acid <=> cis-3-Chloroallyl aldehyde. cis-3-Chloroallyl aldehyde + H2O <=> cis-3-Chloroacrylic acid + 2 H+ (R05238, EC 1.2.1.3). Catalysed by aldehyde dehydrogenase (NAD+): CRK55372, CRK59560, CRK59835.
- cis-3-Chloroallyl aldehyde <=> cis-3-Chloro-2-propene-1-ol. cis-3-Chloro-2-propene-1-ol + NAD+ <=> cis-3-Chloroallyl aldehyde + NADH + H+ (R05234, EC 1.1.1.1). Catalysed by S-(hydroxymethyl)glutathione dehydrogenase / alcohol dehydrogenase: CRK58325.
- Chloroacetic acid <=> Chloroacetaldehyde. Chloroacetaldehyde + NAD+ + H2O <=> Chloroacetic acid + NADH + H+ (R05286, EC 1.2.1.3). Catalysed by aldehyde dehydrogenase (NAD+): CRK55372, CRK59560, CRK59835.
- cis-2-Chloro-4-carboxymethylenebut-2-en-1,4-olide <=> 2-Chloromaleylacetate. cis-2-Chloro-4-carboxymethylenebut-2-en-1,4-olide + H2O <=> 2-Chloromaleylacetate (R05511, EC 3.1.1.45). Catalysed by carboxymethylenebutenolidase: CRK57850, CRK60942.
- 4-Chlorocatechol <=> 5-Chloro-2-hydroxymuconic semialdehyde. 4-Chlorocatechol + Oxygen <=> 5-Chloro-2-hydroxymuconic semialdehyde (R05406, EC 1.13.11.2). Catalysed by catechol 2,3-dioxygenase: CRK56582, CRK56583.
- Cobalt-precorrin 3 <=> Cobalt-precorrin 4. Cobalt-precorrin 3 + S-Adenosyl-L-methionine <=> Cobalt-precorrin 4 + S-Adenosyl-L-homocysteine (R05809, EC 2.1.1.131). Catalysed by precorrin-2 C20-methyltransferase / precorrin-3B C17-methyltransferase: CRK57396.
- L-Allothreonine <=> Glycine. L-Allothreonine <=> Glycine + Acetaldehyde (R06171, EC 4.1.2.48). Catalysed by threonine aldolase: CRK60462.
- 3-Fluoro-cis,cis-muconate <=> 4-Fluoromuconolactone (R08116, EC 5.5.1.1). Catalysed by muconate cycloisomerase: CRK57928.
- 4-Fluoromuconolactone <=> 2-Maleylacetate. 4-Fluoromuconolactone + H2O <=> 2-Maleylacetate + Hydrofluoric acid (R08121, EC 3.1.1.45). Catalysed by carboxymethylenebutenolidase: CRK57850, CRK60942.
- Linamarin <=> Acetone cyanohydrin. Linamarin + H2O <=> Acetone cyanohydrin + beta-D-Glucose (R10040, EC 3.2.1.21). Catalysed by beta-glucosidase: CRK57952, CRK58815.
- (S)-2-Aminobutanoate <=> 2-Oxobutanoate. (S)-2-Aminobutanoate + 2-Oxoglutarate <=> 2-Oxobutanoate + L-Glutamate (R10991, EC 2.6.1.42). Catalysed by branched-chain amino acid aminotransferase: CRK55664, CRK56749, CRK57281.
- (S)-2-Aminobutanoate <=> gamma-L-Glutamyl-L-2-aminobutyrate. ATP + L-Glutamate + (S)-2-Aminobutanoate <=> ADP + Orthophosphate + gamma-L-Glutamyl-L-2-aminobutyrate (R10993, EC 6.3.2.2). Catalysed by glutamate---cysteine ligase: CRK56187, CRK57355.
- gamma-L-Glutamyl-L-2-aminobutyrate <=> Ophthalmate. ATP + gamma-L-Glutamyl-L-2-aminobutyrate + Glycine <=> ADP + Orthophosphate + Ophthalmate (R10994, EC 6.3.2.3). Catalysed by glutathione synthase: CRK57354.
- Bilirubin <=> Biliverdin. Bilirubin + Oxidised coenzyme F420-(gamma-Glu)n <=> Biliverdin + Reduced coenzyme F420-(gamma-Glu)n (R12481, EC 1.3.98.-). Catalysed by F420H(2)-dependent biliverdin reductase: CRK57447.
- Daidzin <=> Daidzein. Daidzin + H2O <=> Daidzein + beta-D-Glucose (R13051, EC 3.2.1.21). Catalysed by beta-glucosidase: CRK57952, CRK58815.
- Acyl-[acyl-carrier protein] + Malonyl-[acyl-carrier protein] <=> 3-Oxoacyl-[acyl-carrier protein] + CO2 + Acyl-carrier protein (R02768, EC 2.3.1.179). Catalysed by 3-oxoacyl-[acyl-carrier-protein] synthase II: CRK55635, CRK62134.

Other genes on the map:
- Fatty (CRK55049): Delta-9 fatty acid desaturase [K00507; EC 1.14.19.1]
- Fatty (CRK55845): Delta-9 fatty acid desaturase [K00507; EC 1.14.19.1]
- Fatty (CRK56606): Delta-9 fatty acid desaturase [K00507; EC 1.14.19.1]
- Fatty (CRK61506): Delta-9 fatty acid desaturase [K00507; EC 1.14.19.1]
- CRK62153: FIG00994761: hypothetical protein [K01822; EC 5.3.3.1]
- CRK59141: F-type H+-transporting ATPase subunit a [K02108]
- CRK59139: F-type H+-transporting ATPase subunit b [K02109]
- CRK59140: F-type H+-transporting ATPase subunit c [K02110]
- CRK59137: ATP synthase alpha chain [K02111; EC 7.1.2.2, 7.2.2.1]
- CRK59135: ATP synthase beta chain [K02112; EC 7.1.2.2, 7.2.2.1]
- CRK59138: F-type H+-transporting ATPase subunit delta [K02113]
- CRK59130: F-type H+-transporting ATPase subunit epsilon [K02114]
- CRK59136: F-type H+-transporting ATPase subunit gamma [K02115]
- CRK62160: Cytochrome c oxidase polypeptide I [K02274; EC 7.1.1.9]
- CRK55681: Cytochrome c oxidase polypeptide II [K02275; EC 7.1.1.9]
- CRK55689: Cytochrome c oxidase polypeptide III [K02276; EC 7.1.1.9]
- CRK58433: Cell division protein FtsI [Peptidoglycan synthetase] [K03587; EC 3.4.16.4]
- CRK56257: NADH dehydrogenase [K03885; EC 1.6.5.9]
- CRK61548: NADH dehydrogenase [K03885; EC 1.6.5.9]
- CRK55690: ubiquinol cytochrome C oxidoreductase, cytochrome C1 subunit [K03889; EC 7.1.1.8]
- CRK55691: Ubiquinol-cytochrome C reductase iron-sulfur subunit [K03890; EC 7.1.1.8]
- CRK55692: Ubiquinol--cytochrome c reductase, cytochrome B subunit [K03891; EC 7.1.1.8]
- CRK60746: penicillin-binding protein A [K05364]
- CRK59870: D-alanyl-D-alanine carboxypeptidase [K07258; EC 3.4.16.4]
- CRK61128: D-alanyl-D-alanine carboxypeptidase [K07259; EC 3.4.16.4, 3.4.21.-]
- CRK55032: hypothetical protein [K07260; EC 3.4.17.14]
- CRK57260: Siderophore biosynthesis protein, monooxygenase [K10531; EC 1.14.13.195, 1.14.13.196]
- CRK62026: lysine/ornithine N-monooxygenase [K10531; EC 1.14.13.195, 1.14.13.196]
- CRK57500: enediyne biosynthesis protein E2 [K21160]
- CRK57501: enediyne biosynthesis protein E3 [K21161]
- CRK57502: enediyne biosynthesis protein E4 [K21162]
- CRK57503: enediyne biosynthesis protein E5 [K21163]
- CRK57504: enediyne biosynthesis protein E7 [K21164]
- CRK57510: enediyne biosynthesis protein E9 [K21166]
- CRK61070: Beta-lactamase (Cephalosporinase) [K21469; EC 3.4.16.4]
- CRK55614: NADPH-dependent stearoyl-CoA 9-desaturase [K22769; EC 1.14.19.-]
- CRK55616: stearoyl-CoA 9-desaturase NADPH oxidoreductase [K22770]
- CRK55682: Probable cytochrome c oxidase polypeptide 4 [K27109; EC 7.1.1.9]

Modules complete in this genome:
- Valine/isoleucine biosynthesis, pyruvate => valine / 2-oxobutanoate => isoleucine (M00019)
- Serine biosynthesis, glycerate-3P => serine (M00020)
- C10-C20 isoprenoid biosynthesis, bacteria (M00364)
- C10-C20 isoprenoid biosynthesis, archaea (M00365)
- Histidine biosynthesis, PRPP => histidine (M00026)
- Ornithine biosynthesis, glutamate => ornithine (M00028)
- Methionine degradation (M00035)
- De novo purine biosynthesis, PRPP + glutamine => IMP (M00048)
- Adenine ribonucleotide biosynthesis, IMP => ADP,ATP (M00049)
- Guanine ribonucleotide biosynthesis, IMP => GDP,GTP (M00050)
- Pyrimidine ribonucleotide biosynthesis, UMP => UDP/UTP,CDP/CTP (M00052)
- Polyamine biosynthesis, arginine => ornithine => putrescine (M00134)
- Deoxyribonucleotide biosynthesis, ADP/GDP/CDP/UDP => dATP/dGTP/dCTP/dUTP (M00053)
- Leucine degradation, leucine => acetoacetate + acetyl-CoA (M00036)
- beta-Oxidation, acyl-CoA synthesis (M00086)
- Cysteine biosynthesis, homocysteine + serine => cysteine (M00338)
- NADH:quinone oxidoreductase, prokaryotes (M00144)
- Succinate dehydrogenase, prokaryotes (M00149)
- Citrate cycle, first carbon oxidation, oxaloacetate => 2-oxoglutarate (M00010)
- Citrate cycle, second carbon oxidation, 2-oxoglutarate => oxaloacetate (M00011)
- Glycolysis, core module involving three-carbon compounds (M00002)
- Gluconeogenesis, oxaloacetate => fructose-6P (M00003)
- Pentose phosphate pathway (Pentose phosphate cycle) (M00004)
- PRPP biosynthesis, ribose-5P => PRPP (M00005)
- Pentose phosphate pathway, oxidative phase, glucose-6P => ribulose-5P (M00006)
- Glycolysis (Embden-Meyerhof pathway), glucose => pyruvate (M00001)
- NAD biosynthesis, aspartate => quinolinate => NAD (M00115)
- Glutathione biosynthesis, glutamate => glutathione (M00118)
- Pentose phosphate pathway, non-oxidative phase, fructose-6P => ribose-5P (M00007)
- Entner-Doudoroff pathway, glucose-6P => glyceraldehyde-3P + pyruvate (M00008)
- Citrate cycle (TCA cycle, Krebs cycle) (M00009)
- Proline biosynthesis, glutamate => proline (M00015)
- Lysine biosynthesis, succinyl-DAP pathway, aspartate => lysine (M00016)
- Threonine biosynthesis, aspartate => homoserine => threonine (M00018)
- Coenzyme A biosynthesis, pantothenate => CoA (M00120)
- Cobalamin biosynthesis, cobyrinate a,c-diamide => cobalamin (M00122)
- Biotin biosynthesis, pimeloyl-ACP/CoA => biotin (M00123)
- C5 isoprenoid biosynthesis, non-mevalonate pathway (M00096)
- Lycopene biosynthesis, geranylgeranyl-PP => lycopene (M00097)
- Propanoyl-CoA metabolism, propanoyl-CoA => succinyl-CoA (M00741)
- Cytochrome bc1 complex respiratory unit (M00151)
- Cytochrome c oxidase, prokaryotes (M00155)
- Glycine cleavage system (M00621)
- Galactose degradation, Leloir pathway, galactose => alpha-D-glucose-1P (M00632)
- UDP-Gal biosynthesis, Gal => UDP-Gal (M00554)
- Isoleucine biosynthesis, threonine => 2-oxobutanoate => isoleucine (M00570)
- Catechol meta-cleavage, catechol => acetyl-CoA / 4-methylcatechol => propanoyl-CoA (M00569)
- F-type ATPase, prokaryotes and chloroplasts (M00157)
- Leucine biosynthesis, 2-oxoisovalerate => 2-oxoisocaproate (M00432)
- Fatty acid biosynthesis, initiation (M00082)
- Pyruvate oxidation, pyruvate => acetyl-CoA (M00307)
- beta-Oxidation (M00087)
- Phosphatidylethanolamine (PE) biosynthesis, PA => PS => PE (M00093)
- Arginine biosynthesis, ornithine => arginine (M00844)
- Siroheme biosynthesis, glutamyl-tRNA => siroheme (M00846)
- Glycogen biosynthesis, glucose-1P => glycogen/starch (M00854)
- Lipoic acid biosynthesis, plants and bacteria, octanoyl-ACP => dihydrolipoyl-E2/H (M00881)
- Pyrimidine deoxyribonucleotide biosynthesis, UDP => dTTP (M00938)
- Proline degradation, proline => glutamate (M00970)
- Proline metabolism (M00972)
- Heme biosynthesis, bacteria, glutamyl-tRNA => coproporphyrin III => heme (M00926)
- UDP-GlcNAc biosynthesis, prokaryotes, Fru-6P => UDP-GlcNAc (M00909)
- Pyridoxal phosphate biosynthesis, R5P + glyceraldehyde-3P + glutamine => pyridoxal-P (M00916)
- UDP-MurNAc biosynthesis, Fru-6P => UDP-MurNAc (M00995)
- Ornithine-ammonia cycle (M00978)
- UDP-Galf biosynthesis, UDP-Glc => UDP-Galf (M01004)
- GDP-Man biosynthesis, Fru-6P => GDP-Man (M01000)

Related pathways:
- Glycolysis / Gluconeogenesis; Citrate cycle (TCA cycle); Pentose phosphate pathway; Pentose and glucuronate interconversions; Fructose and mannose metabolism; Galactose metabolism; Ascorbate and aldarate metabolism; Fatty acid biosynthesis; Fatty acid degradation; Ubiquinone and other terpenoid-quinone biosynthesis; Oxidative phosphorylation; Arginine biosynthesis; Purine metabolism; Pyrimidine metabolism; Alanine, aspartate and glutamate metabolism; Glycine, serine and threonine metabolism; Monobactam biosynthesis; Cysteine and methionine metabolism; Valine, leucine and isoleucine degradation; Valine, leucine and isoleucine biosynthesis; Lysine biosynthesis; Lysine degradation; Penicillin and cephalosporin biosynthesis; Arginine and proline metabolism; Carbapenem biosynthesis; Prodigiosin biosynthesis; Histidine metabolism; Tyrosine metabolism; Phenylalanine metabolism; Chlorocyclohexane and chlorobenzene degradation; Benzoate degradation; Fluorobenzoate degradation; Tryptophan metabolism; Phenylalanine, tyrosine and tryptophan biosynthesis; Novobiocin biosynthesis; Phenazine biosynthesis; beta-Alanine metabolism; Taurine and hypotaurine metabolism; Selenocompound metabolism; Cyanoamino acid metabolism; D-Amino acid metabolism; Glutathione metabolism; Starch and sucrose metabolism; Other glycan degradation; Other types of O-glycan biosynthesis; Mannose type O-glycan biosynthesis; Amino sugar and nucleotide sugar metabolism; Streptomycin biosynthesis; Polyketide sugar unit biosynthesis; Acarbose and validamycin biosynthesis; O-Antigen nucleotide sugar biosynthesis; O-Antigen repeat unit biosynthesis; Exopolysaccharide biosynthesis; Peptidoglycan biosynthesis; Teichoic acid biosynthesis; Glycerolipid metabolism; Inositol phosphate metabolism; Glycerophospholipid metabolism; alpha-Linolenic acid metabolism; Sphingolipid metabolism; Pyruvate metabolism; Dioxin degradation; Xylene degradation; Toluene degradation; Chloroalkane and chloroalkene degradation; Naphthalene degradation; Aminobenzoate degradation; Glyoxylate and dicarboxylate metabolism; Nitrotoluene degradation; Propanoate metabolism; Styrene degradation; Butanoate metabolism; C5-Branched dibasic acid metabolism; One carbon pool by folate; Methane metabolism; Carbon fixation by Calvin cycle; Other carbon fixation pathways; Thiamine metabolism; Riboflavin metabolism; Vitamin B6 metabolism; Nicotinate and nicotinamide metabolism; Pantothenate and CoA biosynthesis; Biotin metabolism; Lipoic acid metabolism; Folate biosynthesis; Atrazine degradation; Porphyrin metabolism; Terpenoid backbone biosynthesis; Limonene degradation; Carotenoid biosynthesis; Pinene, camphor and geraniol degradation; Sesquiterpenoid and triterpenoid biosynthesis; Nitrogen metabolism; Sulfur metabolism; Caprolactam degradation; Degradation of flavonoids; Steroid degradation; Biosynthesis of various other secondary metabolites; Biosynthesis of various antibiotics; Biosynthesis of various plant secondary metabolites; Biosynthesis of unsaturated fatty acids; Biosynthesis of siderophore group nonribosomal peptides; Biosynthesis of vancomycin group antibiotics; Biosynthesis of type II polyketide backbone; Biosynthesis of enediyne antibiotics
